Biosynthesis of amino acids - Bombyx mori (domestic silkworm)
KEGG pathway bmor01230
Organism: Bombyx mori (domestic silkworm) (Eukaryotes > Animals > Insects > Lepidoptera)
Projected from a reference pathway through KEGG orthologs, so not all of it need apply to this organism.
Class: Pathway map

This map presents a modular architecture of the biosynthesis pathways of twenty amino acids, which may be viewed as consisting of the core part and its extensions. The core part is the KEGG module for conversion of three-carbon compounds from glyceraldehyde-3P to pyruvate, together with the pathways around serine and glycine. This KEGG module is the most conserved one in the KEGG MODULE database and is found in almost all the completely sequenced genomes. The extensions are the pathways containing the reaction modules RM001, RM033, RM032, and RM002 for biosynthesis of branched-chain amino acids (left) and basic amino acids (bottom), and the pathways for biosynthesis of histidine and aromatic amino acids (top right). It is interesting to note that the so-called essential amino acids that cannot be synthesized in human and other organisms generally appear in these extensions. Furthermore, the bottom extension of basic amino acids appears to be most divergent containing multiple pathways for lysine biosynthesis and multiple gene sets for arginine biosynthesis.

Glycolysis, core module involving three-carbon compounds (module M00002, complete in this genome)
1) Glycerone phosphate <=> D-Glyceraldehyde 3-phosphate. D-Glyceraldehyde 3-phosphate <=> Glycerone phosphate (R01015, EC 5.3.1.1). Catalysed by triosephosphate isomerase (TIM): Tpi (100146104).
2) D-Glyceraldehyde 3-phosphate <=> 3-Phospho-D-glyceroyl phosphate. D-Glyceraldehyde 3-phosphate + Orthophosphate + NAD+ <=> 3-Phospho-D-glyceroyl phosphate + NADH + H+ (R01061, EC 1.2.1.12). Catalysed by glyceraldehyde 3-phosphate dehydrogenase (phosphorylating): 692786.
3) 3-Phospho-D-glyceroyl phosphate <=> 3-Phospho-D-glycerate. ATP + 3-Phospho-D-glycerate <=> ADP + 3-Phospho-D-glyceroyl phosphate (R01512, EC 2.7.2.3). Catalysed by phosphoglycerate kinase: Pgk (101739645).
4) 3-Phospho-D-glycerate <=> 2-Phospho-D-glycerate. 2-Phospho-D-glycerate <=> 3-Phospho-D-glycerate (R01518, EC 5.4.2.11). Catalysed by 2,3-bisphosphoglycerate-dependent phosphoglycerate mutase: Pglym (693076).
5) 2-Phospho-D-glycerate <=> Phosphoenolpyruvate. 2-Phospho-D-glycerate <=> Phosphoenolpyruvate + H2O (R00658, EC 4.2.1.11). Catalysed by enolase 1/2/3: Eno (100037426), 105841813.
6) Phosphoenolpyruvate => Pyruvate. ATP + Pyruvate <=> ADP + Phosphoenolpyruvate (R00200, EC 2.7.1.40). Catalysed by pyruvate kinase: 101737082, 101741940, 101742086, 101743678.

Pentose phosphate pathway, non-oxidative phase, fructose-6P => ribose-5P (module M00007, complete in this genome)
1) D-Fructose 6-phosphate + D-Glyceraldehyde 3-phosphate <=> D-Erythrose 4-phosphate + D-Xylulose 5-phosphate (R01067, EC 2.2.1.1). Catalysed by transketolase: 692848.
2) D-Erythrose 4-phosphate + D-Fructose 6-phosphate <=> Sedoheptulose 7-phosphate + D-Glyceraldehyde 3-phosphate. Sedoheptulose 7-phosphate + D-Glyceraldehyde 3-phosphate <=> D-Erythrose 4-phosphate + D-Fructose 6-phosphate (R08575, EC 2.2.1.2). Catalysed by transaldolase: Taldo (733132).
3) Sedoheptulose 7-phosphate + D-Glyceraldehyde 3-phosphate <=> D-Ribose 5-phosphate + D-Xylulose 5-phosphate (R01641, EC 2.2.1.1). Catalysed by transketolase: 692848.
4) D-Xylulose 5-phosphate <=> D-Ribulose 5-phosphate. D-Ribulose 5-phosphate <=> D-Xylulose 5-phosphate (R01529, EC 5.1.3.1). Catalysed by ribulose-phosphate 3-epimerase: Rpe (101741451).
5) D-Ribulose 5-phosphate <=> D-Ribose 5-phosphate. D-Ribose 5-phosphate <=> D-Ribulose 5-phosphate (R01056, EC 5.3.1.6). Catalysed by ribose 5-phosphate isomerase A: Rpi (110384695).

Citrate cycle, first carbon oxidation, oxaloacetate => 2-oxoglutarate (module M00010, complete in this genome)
1) Oxaloacetate + Acetyl-CoA => Citrate. Citrate + CoA <=> Acetyl-CoA + H2O + Oxaloacetate (R00351, EC 2.3.3.1). Catalysed by citrate synthase: kdn (101737646).
2) Citrate => Isocitrate. Citrate <=> cis-Aconitate + H2O (R01325, EC 4.2.1.3). Catalysed by aconitate hydratase: mAcon1 (101738186), 101740956. Then: Isocitrate <=> cis-Aconitate + H2O (R01900, EC 4.2.1.3). Catalysed by aconitate hydratase: mAcon1, 101740956. Alternatively: Citrate <=> Isocitrate (R01324, EC 4.2.1.3). Catalysed by aconitate hydratase: mAcon1, 101740956.
3) Isocitrate => 2-Oxoglutarate. Isocitrate + NADP+ <=> Oxalosuccinate + NADPH + H+ (R01899, EC 1.1.1.42). Catalysed by isocitrate dehydrogenase: 100101164, Idh (692823). Then: Oxalosuccinate <=> 2-Oxoglutarate + CO2 (R00268, EC 1.1.1.42). Catalysed by isocitrate dehydrogenase: 100101164, Idh. Alternatively: Isocitrate + NADP+ <=> 2-Oxoglutarate + CO2 + NADPH + H+ (R00267, EC 1.1.1.42). Catalysed by isocitrate dehydrogenase: 100101164, Idh. Alternatively: Isocitrate + NAD+ <=> 2-Oxoglutarate + CO2 + NADH + H+ (R00709, EC 1.1.1.41). Catalysed by isocitrate dehydrogenase (NAD+): Idh3g (100329146), Idh3b (101736806), Idh3a (101739299).

Serine biosynthesis, glycerate-3P => serine (module M00020, complete in this genome)
1) 3-Phospho-D-glycerate <=> 3-Phosphonooxypyruvate. 3-Phospho-D-glycerate + NAD+ <=> 3-Phosphonooxypyruvate + NADH + H+ (R01513, EC 1.1.1.95). Catalysed by D-3-phosphoglycerate dehydrogenase / 2-oxoglutarate reductase: 101743755.
2) 3-Phosphonooxypyruvate <=> O-Phospho-L-serine. O-Phospho-L-serine + 2-Oxoglutarate <=> 3-Phosphonooxypyruvate + L-Glutamate (R04173, EC 2.6.1.52). Catalysed by phosphoserine aminotransferase: Psat1 (692964).
3) O-Phospho-L-serine => L-Serine. O-Phospho-L-serine + H2O <=> L-Serine + Orthophosphate (R00582, EC 3.1.3.3). Catalysed by phosphoserine phosphatase: aay (101744557).

Proline biosynthesis, glutamate => proline (module M00015, complete in this genome)
1) L-Glutamate => L-Glutamyl 5-phosphate. ATP + L-Glutamate <=> ADP + L-Glutamyl 5-phosphate (R00239, EC 2.7.2.11). Catalysed by delta-1-pyrroline-5-carboxylate synthetase: P5CS (101746787).
2) L-Glutamyl 5-phosphate => L-Glutamate 5-semialdehyde. L-Glutamate 5-semialdehyde + Orthophosphate + NADP+ <=> L-Glutamyl 5-phosphate + NADPH + H+ (R03313, EC 1.2.1.41). Catalysed by delta-1-pyrroline-5-carboxylate synthetase: P5CS.
3) L-Glutamate 5-semialdehyde => (S)-1-Pyrroline-5-carboxylate. L-Glutamate 5-semialdehyde <=> (S)-1-Pyrroline-5-carboxylate + H2O (R03314). Non-enzymatic.
4) (S)-1-Pyrroline-5-carboxylate => L-Proline. L-Proline + NADP+ <=> (S)-1-Pyrroline-5-carboxylate + NADPH + H+ (R01251, EC 1.5.1.2). Catalysed by pyrroline-5-carboxylate reductase: 101739225, P5cr (101745536).

Arginine biosynthesis, ornithine => arginine (module M00844, complete in this genome)
1) Carbamoyl phosphate + L-Ornithine => L-Citrulline. Carbamoyl phosphate + L-Ornithine <=> Orthophosphate + L-Citrulline (R01398, EC 2.1.3.3). Catalysed by ornithine carbamoyltransferase: 101738188.
2) L-Citrulline + L-Aspartate => N-(L-Arginino)succinate. ATP + L-Citrulline + L-Aspartate <=> AMP + Diphosphate + N-(L-Arginino)succinate (R01954, EC 6.3.4.5). Catalysed by argininosuccinate synthase: Ass (101737917).
3) N-(L-Arginino)succinate => L-Arginine + Fumarate. N-(L-Arginino)succinate <=> Fumarate + L-Arginine (R01086, EC 4.3.2.1). Catalysed by argininosuccinate lyase: Argl (101743306).

Cysteine biosynthesis, homocysteine + serine => cysteine (module M00338, complete in this genome)
1) L-Serine + L-Homocysteine => L-Cystathionine. L-Serine + L-Homocysteine <=> L-Cystathionine + H2O (R01290, EC 4.2.1.22). Catalysed by cystathionine beta-synthase: 101742616.
2) L-Cystathionine => L-Cysteine. L-Cystathionine + H2O <=> L-Cysteine + Ammonia + 2-Oxobutanoate (R01001, EC 4.4.1.1). Catalysed by cystathionine gamma-lyase: Cth (692801).

Further reactions
  3-Methyl-2-oxobutanoic acid <=> L-Valine. L-Valine + 2-Oxoglutarate <=> 3-Methyl-2-oxobutanoic acid + L-Glutamate (R01214, EC 2.6.1.42). Catalysed by branched-chain amino acid aminotransferase: Bcat (101736408).
  (S)-3-Methyl-2-oxopentanoic acid <=> L-Isoleucine. L-Isoleucine + 2-Oxoglutarate <=> (S)-3-Methyl-2-oxopentanoic acid + L-Glutamate (R02199, EC 2.6.1.42). Catalysed by branched-chain amino acid aminotransferase: Bcat.
  L-Threonine => 2-Oxobutanoate. L-Threonine <=> 2-Oxobutanoate + Ammonia (R00996, EC 4.3.1.19). Catalysed by threonine dehydratase: 101740961, 101741102, 101741242, 101741659, 101744012, 101746658.
  L-Methionine => S-Adenosyl-L-methionine. Orthophosphate + Diphosphate + S-Adenosyl-L-methionine <=> ATP + L-Methionine + H2O (R00177, EC 2.5.1.6). Catalysed by S-adenosylmethionine synthetase: Sam-S (733097).
  N-Acetylornithine => L-Ornithine. N-Acetylornithine + H2O <=> Acetate + L-Ornithine (R00669, EC 3.5.1.14). Catalysed by aminoacylase: 101742389, 101742637, 101745900, 101746001, 101746161, 101746807.
  L-Arginine => L-Ornithine + Urea. L-Arginine + H2O <=> L-Ornithine + Urea (R00551, EC 3.5.3.1). Catalysed by arginase: arg (692793).
  D-Fructose 6-phosphate <=> D-Fructose 1,6-bisphosphate. ATP + D-Fructose 6-phosphate <=> ADP + D-Fructose 1,6-bisphosphate (R00756, EC 2.7.1.11). Catalysed by 6-phosphofructokinase 1: Pfk (101745490).
  D-Fructose 1,6-bisphosphate <=> D-Glyceraldehyde 3-phosphate. D-Fructose 1,6-bisphosphate <=> Glycerone phosphate + D-Glyceraldehyde 3-phosphate (R01068, EC 4.1.2.13). Catalysed by fructose-bisphosphate aldolase, class I: 101743550, Ald1 (778467).
  Phenylpyruvate => L-Phenylalanine. L-Phenylalanine + 2-Oxoglutarate <=> Phenylpyruvate + L-Glutamate (R00694, EC 2.6.1.1). Catalysed by aspartate aminotransferase, cytoplasmic: Got1 (101736083); aspartate aminotransferase, mitochondrial: Got2 (732869).
  3-(4-Hydroxyphenyl)pyruvate => L-Tyrosine. L-Tyrosine + 2-Oxoglutarate <=> 3-(4-Hydroxyphenyl)pyruvate + L-Glutamate (R00734, EC 2.6.1.1). Catalysed by aspartate aminotransferase, cytoplasmic: Got1; aspartate aminotransferase, mitochondrial: Got2.
  O-Acetyl-L-serine + Hydrogen sulfide => L-Cysteine. O-Acetyl-L-serine + Hydrogen sulfide <=> L-Cysteine + Acetate (R00897, EC 2.5.1.47). Catalysed by cysteine synthase: 101745635.
  D-Ribose 5-phosphate => 5-Phospho-alpha-D-ribose 1-diphosphate. ATP + D-Ribose 5-phosphate <=> AMP + 5-Phospho-alpha-D-ribose 1-diphosphate (R01049, EC 2.7.6.1). Catalysed by ribose-phosphate pyrophosphokinase: Prps (692963), 733021.
  Pyruvate => Oxaloacetate. ATP + Pyruvate + HCO3- <=> ADP + Orthophosphate + Oxaloacetate (R00344, EC 6.4.1.1). Catalysed by pyruvate carboxylase: PCB (101737640).
  L-Aspartate <=> Oxaloacetate. L-Aspartate + 2-Oxoglutarate <=> Oxaloacetate + L-Glutamate (R00355, EC 2.6.1.1). Catalysed by aspartate aminotransferase, cytoplasmic: Got1; aspartate aminotransferase, mitochondrial: Got2.
  L-Aspartate => L-Asparagine. ATP + L-Aspartate + L-Glutamine + H2O <=> AMP + Diphosphate + L-Asparagine + L-Glutamate (R00578, EC 6.3.5.4). Catalysed by asparagine synthase (glutamine-hydrolysing): AsnS (692995).
  L-Glutamate => L-Glutamine. ATP + L-Glutamate + Ammonia <=> ADP + Orthophosphate + L-Glutamine (R00253, EC 6.3.1.2). Catalysed by glutamine synthetase: 101735436, 101738265, 101740405, 101741446, 101741588.
  L-Threonine <=> Glycine. L-Threonine <=> Glycine + Acetaldehyde (R00751, EC 4.1.2.48). Catalysed by threonine aldolase: 101736784.
  Glycine <=> L-Serine. 5,10-Methylenetetrahydrofolate + Glycine + H2O <=> Tetrahydrofolate + L-Serine (R00945, EC 2.1.2.1). Catalysed by glycine hydroxymethyltransferase: Shmt (692975).
  L-Serine => Pyruvate. L-Serine <=> Pyruvate + Ammonia (R00220, EC 4.3.1.19). Catalysed by threonine dehydratase: 101740961, 101741102, 101741242, 101741659, 101744012, 101746658.
  2-Oxoglutarate <=> L-Glutamate. L-Alanine + 2-Oxoglutarate <=> Pyruvate + L-Glutamate (R00258, EC 2.6.1.2). Catalysed by alanine transaminase: 101746890, 101747023.
  (S)-1-Pyrroline-5-carboxylate => L-Proline. L-Proline + NAD+ <=> (S)-1-Pyrroline-5-carboxylate + NADH + H+ (R01248, EC 1.5.1.2). Catalysed by pyrroline-5-carboxylate reductase: 101739225, P5cr.
  O-Phospho-L-serine => L-Cysteine. O-Phospho-L-serine + Hydrogen sulfide <=> L-Cysteine + Orthophosphate (R07274, EC 2.5.1.47). Catalysed by cysteine synthase: 101745635.
  L-Phenylalanine => L-Tyrosine. Tetrahydrobiopterin + L-Phenylalanine + Oxygen <=> Dihydrobiopterin + L-Tyrosine + H2O (R01795, EC 1.14.16.1). Catalysed by phenylalanine-4-hydroxylase: PAH (101742825).
  L-Leucine <=> 4-Methyl-2-oxopentanoate. L-Leucine + 2-Oxoglutarate <=> 4-Methyl-2-oxopentanoate + L-Glutamate (R01090, EC 2.6.1.42). Catalysed by branched-chain amino acid aminotransferase: Bcat.

Other genes on the map
  Gogat (751838): glutamate synthase (NADH) [K00264; EC 1.4.1.14]

Modules complete in this genome
  Serine biosynthesis, glycerate-3P => serine (M00020)
  Cysteine biosynthesis, homocysteine + serine => cysteine (M00338)
  Citrate cycle, first carbon oxidation, oxaloacetate => 2-oxoglutarate (M00010)
  Glycolysis, core module involving three-carbon compounds (M00002)
  PRPP biosynthesis, ribose-5P => PRPP (M00005)
  Pentose phosphate pathway, non-oxidative phase, fructose-6P => ribose-5P (M00007)
  Proline biosynthesis, glutamate => proline (M00015)
  Arginine biosynthesis, ornithine => arginine (M00844)
